One subsystem of Path2Models BMID000000142139, a genome-scale metabolic model of Cronobacter sakazakii SP291: 22 reactions and 4 genes.
The model assigns no subsystems; reactions are grouped by the KEGG pathway of their KEGG reaction, so a group may be only a fragment of its pathway. Arrows are two-way because the pipeline did not curate directions.

- H2O + lutein + NAD(+) <-> H(+) + NADH(2-) + alpha-cryptoxanthin + dioxygen in the intracellular. alpha-cryptoxanthin,NADH:oxygen 3-oxidoreductase (EC 1.14.13.129), encoded by CSSP291_01535. KEGG R07851.
- H2O + 3'-hydroxyechinenone + NAD(+) <-> H(+) + NADH(2-) + echinenone + dioxygen in the intracellular. echinenone,NADH:oxygen 3'-oxidoreductase (EC 1.14.13.129), encoded by CSSP291_01535. KEGG R07561.
- H2O + 3-hydroxyechinenone + NAD(+) <-> H(+) + NADH(2-) + echinenone + dioxygen in the intracellular. echinenone,NADH:oxygen 3-oxidoreductase (EC 1.14.13.129), encoded by CSSP291_01535. KEGG R07562.
- H2O + adonirubin + NAD(+) <-> H(+) + NADH(2-) + canthaxanthin + dioxygen in the intracellular. canthaxanthin,NADH:oxygen 3-oxidoreductase (EC 1.14.13.129), encoded by CSSP291_01535. KEGG R07568.
- H2O + astaxanthin + NAD(+) <-> H(+) + NADH(2-) + adonirubin + dioxygen in the intracellular. phoenicoxanthin,NADH:oxygen 3'-oxidoreductase (EC 1.14.13.129), encoded by CSSP291_01535. KEGG R07572.
- H2O + adonixanthin + NAD(+) <-> H(+) + NADH(2-) + 3'-hydroxyechinenone + dioxygen in the intracellular. 3'-hydroxyechinenone,NADH:oxygen 3-oxidoreductase (EC 1.14.13.129), encoded by CSSP291_01535. KEGG R07569.
- H2O + adonixanthin + NAD(+) <-> H(+) + NADH(2-) + dioxygen + 3-hydroxyechinenone in the intracellular. 3-hydroxyechinenone,NADH:oxygen 3'-oxidoreductase (EC 1.14.13.129), encoded by CSSP291_01535. KEGG R07570.
- H2O + zeaxanthin + NAD(+) <-> H(+) + NADH(2-) + beta-cryptoxanthin + dioxygen in the intracellular. beta-cryptoxanthin,NADH:oxygen 3'-oxidoreductase (EC 1.14.13.129), encoded by CSSP291_01535. KEGG R07559.
- beta-cryptoxanthin + H2O + NAD(+) <-> H(+) + NADH(2-) + dioxygen + all-trans-beta-carotene in the intracellular. beta-carotene,NADH:oxygen 3-oxidoreductase (EC 1.14.13.129), encoded by CSSP291_01535. KEGG R07558.
- all-trans-beta-carotene <-> gamma-carotene in the intracellular. carotenoid beta-end group lyase (decyclizing) (EC 5.5.1.19), encoded by CSSP291_01550. KEGG R03824.
- lycopene <-> gamma-carotene in the intracellular. carotenoid beta-end group lyase (decyclizing) (EC 5.5.1.19), encoded by CSSP291_01550. KEGG R05341.
- H2O + NAD(+) + zeinoxanthin <-> H(+) + NADH(2-) + alpha-carotene + dioxygen in the intracellular. alpha-carotene,NADH:oxygen 3-oxidoreductase (EC 1.14.13.129), encoded by CSSP291_01535. KEGG R07530.
- delta-carotene <-> alpha-carotene in the intracellular. carotenoid beta-end group lyase (decyclizing) (EC 5.5.1.-, 5.5.1.19), encoded by CSSP291_01550. KEGG R06962.
- 2 H2O + lycopene + an oxidized electron acceptor <-> AH2 + dioxygen + neurosporene in the intracellular. Neurosporene, hydrogen-donor:oxygen oxidoreductase (EC 1.3.5.6, 1.3.99.26, 1.3.99.30, 1.3.99.31), encoded by CSSP291_01545. KEGG R04800.
- 15-cis-phytoene + an oxidized electron acceptor <-> all-trans-phytofluene + AH2 in the intracellular. 15-cis-phytoene:acceptor oxidoreductase (EC 1.3.99.-, 1.3.99.28, 1.3.99.29, 1.3.99.30, 1.3.99.31), encoded by CSSP291_01545. KEGG R09692.
- all-trans-zeta-carotene + AH2 <-> all-trans-phytofluene + an oxidized electron acceptor in the intracellular. 15-cis-phytoene:acceptor oxidoreductase (EC 1.3.5.5, 1.3.99.-, 1.3.99.28, 1.3.99.29, 1.3.99.30, 1.3.99.31), encoded by CSSP291_01545. KEGG R04787.
- 2 H2O + an oxidized electron acceptor + neurosporene <-> all-trans-zeta-carotene + AH2 + dioxygen in the intracellular. zeta-Carotene, hydrogen-donor:oxygen oxidoreductase (EC 1.3.5.6, 1.3.99.26, 1.3.99.28, 1.3.99.30, 1.3.99.31), encoded by CSSP291_01545. KEGG R04798.
- neurosporene <-> beta-zeacarotene in the intracellular. carotenoid beta-end group lyase (decyclizing) (EC 5.5.1.-, 5.5.1.19), encoded by CSSP291_01550. KEGG R04801.
- beta-zeacarotene <-> 7,8-Dihydro-beta-carotene in the intracellular. carotenoid beta-end group lyase (decyclizing) (EC 5.5.1.19), encoded by CSSP291_01550. KEGG R07856.
- 2 Geranylgeranyl diphosphate <-> diphosphate(3-) + (1R,2R,3R)-prephytoene diphosphate in the intracellular. Geranylgeranyl-diphosphate:geranylgeranyl-diphosphate geranylgeranyltransferase (EC 2.5.1.32, 2.5.1.99), encoded by CSSP291_01540. KEGG R02065.
- diphosphate(3-) + 15-cis-phytoene <-> (1R,2R,3R)-prephytoene diphosphate in the intracellular. prephytoene diphosphate:geranylgeranyl-diphosphate geranylgeranyltransferase (EC 2.5.1.32), encoded by CSSP291_01540. KEGG R04218.
- diphosphate(3-) + all-trans-phytoene <-> (1R,2R,3R)-prephytoene diphosphate in the intracellular. prephytoene diphosphate:geranylgeranyl-diphosphate geranylgeranyltransferase (EC 2.5.1.32, 2.5.1.99), encoded by CSSP291_01540. KEGG R07270.

Subsystem: Carotenoid biosynthesis